Alanine, aspartate and glutamate metabolism in Sideroxydans lithotrophicus ES-1
Subsystem of KBase model GCF_000025705.1, a genome-scale metabolic model of Sideroxydans lithotrophicus ES-1. It holds 11 reactions and 15 genes.
The model file names no subsystems; reactions are grouped by the subsystem or pathway that their identifiers have in BiGG, VMH, KEGG or MetaCyc, so a group may be only a fragment of its pathway.

1. L-Aspartic acid:oxygen oxidoreductase (deaminating) (rxn00262_c0), EC 1.4.3.16, 1.4.3.2
   H2O + O2 + L-Aspartate => NH3 + H2O2 + Oxaloacetate  (cytosol)
   Genes: SLIT_RS06335

2. L-Aspartate:2-oxoglutarate aminotransferase (rxn00260_c0), EC 2.6.1.1
   2-Oxoglutarate + L-Aspartate <=> L-Glutamate + Oxaloacetate  (cytosol)
   Genes: SLIT_RS11085 and SLIT_RS08925

3. L-glutamine:D-fructose-6-phosphate isomerase (deaminating) (rxn00555_c0), EC 2.6.1.16
   L-Glutamine + D-fructose-6-phosphate <=> L-Glutamate + D-Glucosamine phosphate  (cytosol)
   Genes: SLIT_RS14855

4. L-Glutamate:ammonia ligase (ADP-forming) (rxn00187_c0), EC 6.3.1.2
   ATP + NH3 + L-Glutamate => ADP + Phosphate + L-Glutamine + H+  (cytosol)
   Genes: SLIT_RS00465 and SLIT_RS14585

5. L-aspartate:L-glutamine amido-ligase (AMP-forming) (rxn00416_c0), EC 6.3.5.4
   H2O + ATP + L-Aspartate + L-Glutamine => PPi + AMP + L-Glutamate + 2 H+ + L-Asparagine  (cytosol)
   Genes: SLIT_RS06240

6. L-Glutamate:NADP+ oxidoreductase (transaminating) (rxn00085_c0), EC 1.4.1.13
   NADP + 2 L-Glutamate <=> NADPH + 2-Oxoglutarate + L-Glutamine + H+  (cytosol)
   Genes: SLIT_RS00380 and SLIT_RS00570 and SLIT_RS00575

7. L-Glutamine amidohydrolase (rxn00189_c0), EC 3.5.1.2, 3.5.1.38, 6.3.5.4
   H2O + L-Glutamine => NH3 + L-Glutamate  (cytosol)
   Genes: SLIT_RS08270

8. L-Alanine:glyoxylate aminotransferase (rxn00272_c0), EC 2.6.1.44
   L-Alanine + Glyoxalate <=> Pyruvate + Glycine  (cytosol)
   Genes: SLIT_RS04120

9. L-Alanine:NAD+ oxidoreductase (deaminating) (rxn00278_c0), EC 1.4.1.1
   H2O + NAD + L-Alanine <=> NADH + NH3 + Pyruvate + H+  (cytosol)
   Genes: SLIT_RS10740

10. L-Citrulline:L-aspartate ligase (AMP-forming) (rxn01434_c0), EC 6.3.4.5
   ATP + L-Aspartate + Citrulline <=> PPi + AMP + 2 H+ + L-Argininosuccinate  (cytosol)
   Genes: SLIT_RS05105

11. 2-(Nomega-L-arginino)succinate arginine-lyase (fumarate-forming) (rxn00802_c0), EC 4.3.2.1
   L-Argininosuccinate <=> L-Arginine + Fumarate  (cytosol)
   Genes: SLIT_RS01265